SRR9206507.asm1 (Gibbons-Lab/2021_microbiome_course_data): Pentose phosphate pathway
Organism: an organism or community that the file does not name
15 reactions and 18 genes.
The model file names no subsystems; reactions are grouped by the subsystem or pathway that their identifiers have in BiGG, VMH, KEGG or MetaCyc, so a group may be only a fragment of its pathway.

- D-Glucose 6-phosphate + NADP+ <-> 6-phospho-D-glucono-1,5-lactone + H+ + NADPH in the cytosol. Glucose 6-phosphate dehydrogenase (EC 1.1.1.363, 1.1.1.49), encoded by k141_69_346.
- 6-phospho-D-glucono-1,5-lactone + H2O -> 6-Phospho-D-gluconate + H+ in the cytosol. 6-phosphogluconolactonase (EC 3.1.1.31), encoded by k141_12_14 or k141_46_53 or k141_69_345 or k141_69_346.
- 6-Phospho-D-gluconate -> 2-Dehydro-3-deoxy-D-gluconate 6-phosphate + H2O in the cytosol. 6-phosphogluconate dehydratase (EC 4.2.1.12), encoded by k141_31_144.
- 2-Dehydro-3-deoxy-D-gluconate 6-phosphate -> Glyceraldehyde 3-phosphate + Pyruvate in the cytosol. 2-dehydro-3-deoxy-phosphogluconate aldolase (EC 4.1.2.14, 4.1.2.55), encoded by k141_53_42.
- Glyceraldehyde 3-phosphate + Sedoheptulose 7-phosphate <-> D-Erythrose 4-phosphate + D-Fructose 6-phosphate in the cytosol. Transaldolase (EC 2.2.1.2), encoded by k141_73_92.
- Sedoheptulose 1,7-bisphosphate <-> Dihydroxyacetone phosphate + D-Erythrose 4-phosphate in the cytosol. Sedoheptulose 1,7-bisphosphate D-glyceraldehyde-3-phosphate-lyase (EC 4.1.2.13), encoded by k141_73_38.
- D-Erythrose 4-phosphate + D-Xylulose 5-phosphate <-> D-Fructose 6-phosphate + Glyceraldehyde 3-phosphate in the cytosol. Transketolase (EC 2.2.1.1), encoded by k141_13_12.
- Alpha-D-Ribose 5-phosphate + D-Xylulose 5-phosphate <-> Glyceraldehyde 3-phosphate + Sedoheptulose 7-phosphate in the cytosol. Transketolase (EC 2.2.1.1), encoded by k141_13_12.
- ATP + Sedoheptulose 7-phosphate -> ADP + H+ + Sedoheptulose 1,7-bisphosphate in the cytosol. Phosphofructokinase (s7p) (EC 2.7.1.11), encoded by k141_31_128 or k141_59_8 or k141_63_54.
- H2O + Sedoheptulose 1,7-bisphosphate -> Phosphate + Sedoheptulose 7-phosphate in the cytosol. Sedoheptulose-bisphosphatase (EC 3.1.3.11, 3.1.3.37), encoded by k141_69_354.
- 6-Phospho-D-gluconate + NADP+ -> CO2 + NADPH + D-Ribulose 5-phosphate in the cytosol. Phosphogluconate dehydrogenase (EC 1.1.1.351, 1.1.1.44), encoded by k141_69_347.
- D-Ribulose 5-phosphate <-> D-Xylulose 5-phosphate in the cytosol. Ribulose 5-phosphate 3-epimerase (EC 5.1.3.1), encoded by k141_12_172.
- Alpha-D-Ribose 5-phosphate <-> D-Ribulose 5-phosphate in the cytosol. Ribose-5-phosphate isomerase (EC 5.3.1.6), encoded by k141_13_11 or k141_31_88.
- D-Glucose 6-phosphate <-> Beta D glucose 6 phosphate in the cytosol. Glucose 6 phosphate isomerase (EC 5.1.3.15, 5.3.1.9), encoded by k141_63_282.
- Beta D glucose 6 phosphate + NADP+ -> 6-phospho-D-glucono-1,5-lactone + H+ + NADPH in the cytosol. Beta-D-Glucose-6-phosphate NADP+ 1-oxoreductase (EC 1.1.1.363, 1.1.1.49), encoded by k141_69_346.

Genes: k141_53_42, k141_31_144, k141_73_38, k141_69_346, k141_63_282, k141_69_347, k141_31_128, k141_59_8, k141_63_54, k141_12_14, k141_46_53, k141_69_345, k141_12_172, k141_13_11, k141_31_88, k141_69_354, k141_73_92, k141_13_12